A KEGG organism pathway
Organism: Streptomyces profundus (Prokaryotes > Bacteria > Actinomycetota > Streptomyces) (part 7 of 8)
The steps and any description are KEGG's general ones. This genome's genes are matched to them by orthology.

Further reactions:
* L-Serine <=> 5,10-Methylenetetrahydromethanopterin. L-Serine + 5,6,7,8-Tetrahydromethanopterin <=> 5,10-Methylenetetrahydromethanopterin + Glycine + H2O (R09099, EC 2.1.2.1). Catalysed by glycine hydroxymethyltransferase: K4G22_28405.
* Chitin <=> N-Acetyl-D-glucosamine. Chitin + H2O <=> N-Acetyl-D-glucosamine + Chitin (R01206, EC 3.2.1.14). Catalysed by chitinase: K4G22_07180.
* Chitin <=> Chitobiose. Chitin + H2O <=> Chitobiose + Chitin (R02334, EC 3.2.1.14). Catalysed by chitinase: K4G22_07180.
* Chitobiose <=> N-Acetyl-D-glucosamine. Chitobiose + H2O <=> 2 N-Acetyl-D-glucosamine (R00022, EC 3.2.1.52). Catalysed by beta-N-acetylhexosaminidase: K4G22_08455; hexosaminidase: K4G22_06525, K4G22_10170, K4G22_26670.
* Uroporphyrinogen I <=> Coproporphyrinogen I. Uroporphyrinogen I <=> Coproporphyrinogen I + 4 CO2 (R04972, EC 4.1.1.37). Catalysed by uroporphyrinogen decarboxylase: hemE.
* Heme <=> Heme O. Heme + H2O + trans,trans-Farnesyl diphosphate <=> Heme O + Diphosphate (R07411, EC 2.5.1.141). Catalysed by heme o synthase: K4G22_04515.
* Heme O <=> Heme A. Heme O + H2O + 2 Acceptor <=> Heme A + 2 Reduced acceptor (R07412, EC 1.17.99.9). Catalysed by heme a synthase: K4G22_04500.
* Heme <=> Biliverdin. Heme + 6 Reduced ferredoxin + 3 Oxygen + 6 H+ <=> Biliverdin + Fe2+ + CO + 6 Oxidized ferredoxin + 3 H2O (R11579, EC 1.14.15.20). Catalysed by heme oxygenase (biliverdin-producing, ferredoxin): K4G22_05920.
* Hydroxyproline <=> L-1-Pyrroline-3-hydroxy-5-carboxylate. Hydroxyproline + NAD+ <=> L-1-Pyrroline-3-hydroxy-5-carboxylate + NADH + H+ (R03291, EC 1.5.1.2). Catalysed by pyrroline-5-carboxylate reductase: proC.
* Hydroxyproline <=> L-1-Pyrroline-3-hydroxy-5-carboxylate. Hydroxyproline + NADP+ <=> L-1-Pyrroline-3-hydroxy-5-carboxylate + NADPH + H+ (R03293, EC 1.5.1.2). Catalysed by pyrroline-5-carboxylate reductase: proC.
* UMP <=> UTP. UTP + H2O <=> UMP + Diphosphate (R00662, EC 3.6.1.-). Catalysed by nucleoside triphosphate pyrophosphatase: K4G22_09910.
* UMP <=> Uridine. UMP + H2O <=> Uridine + Orthophosphate (R00963, EC 3.1.3.5). Catalysed by 5'-nucleotidase: K4G22_11865; 5'-nucleotidase: K4G22_19380.
* UMP <=> Uracil. UMP + Diphosphate <=> Uracil + 5-Phospho-alpha-D-ribose 1-diphosphate (R00966, EC 2.4.2.9). Catalysed by uracil phosphoribosyltransferase: upp (K4G22_14080); pyrimidine operon attenuation protein / uracil phosphoribosyltransferase: pyrR (K4G22_01430).
* Riboflavin <=> FMN. FMN + H2O <=> Riboflavin + Orthophosphate (R00548, EC 3.1.3.102). Catalysed by FMN hydrolase / 5-amino-6-(5-phospho-D-ribitylamino)uracil phosphatase: K4G22_06280.
* Thiamin diphosphate <=> Thiamin monophosphate. Thiamin diphosphate + H2O <=> Thiamin monophosphate + Orthophosphate (R00615, EC 3.6.1.-). Catalysed by ribosome biogenesis GTPase / thiamine phosphate phosphatase: rsgA.
* Thiamin diphosphate <=> Thiamin triphosphate. Thiamin diphosphate + ADP <=> Thiamin triphosphate + AMP (R11319, EC 2.7.4.3). Catalysed by adenylate kinase: K4G22_10690.
* Inositol 1-phosphate <=> myo-Inositol. Inositol 1-phosphate + H2O <=> myo-Inositol + Orthophosphate (R01185, EC 3.1.3.25). Catalysed by myo-inositol-1(or 4)-monophosphatase: K4G22_24775.
* myo-Inositol <=> 2,4,6/3,5-Pentahydroxycyclohexanone. myo-Inositol + NAD+ <=> 2,4,6/3,5-Pentahydroxycyclohexanone + NADH + H+ (R01183, EC 1.1.1.18). Catalysed by myo-inositol 2-dehydrogenase / D-chiro-inositol 1-dehydrogenase: K4G22_08565.
* 1-Phosphatidyl-D-myo-inositol <=> Phosphatidyl-myo-inositol monomannoside. GDP-D-mannose + 1-Phosphatidyl-D-myo-inositol <=> GDP + Phosphatidyl-myo-inositol monomannoside (R12038, EC 2.4.1.345). Catalysed by phosphatidyl-myo-inositol alpha-mannosyltransferase: K4G22_01615.
* Triacylated phosphatidyl-myo-inositol monomannoside <=> Triacylated phosphatidyl-myo-inositol dimannoside. GDP-D-mannose + Triacylated phosphatidyl-myo-inositol monomannoside <=> GDP + Triacylated phosphatidyl-myo-inositol dimannoside (R12041, EC 2.4.1.346). Catalysed by phosphatidyl-myo-inositol dimannoside synthase: K4G22_05430.
* Phosphatidyl-myo-inositol monomannoside <=> Phosphatidyl-myo-inositol dimannoside. GDP-D-mannose + Phosphatidyl-myo-inositol monomannoside <=> GDP + Phosphatidyl-myo-inositol dimannoside (R12040, EC 2.4.1.346). Catalysed by phosphatidyl-myo-inositol dimannoside synthase: K4G22_05430.
* Menaquinone <=> Menaquinol. Menaquinone + H+ + NADH <=> Menaquinol + NAD+ (R02964, EC 1.6.5.2). Catalysed by NAD(P)H dehydrogenase (quinone): K4G22_25870; NAD(P)H dehydrogenase (quinone): wrbA (K4G22_03345), wrbA (K4G22_13830); NAD(P)H dehydrogenase (quinone): K4G22_06100.
* 4-Hydroxybenzoate <=> 4-Hydroxybenzaldehyde. 4-Hydroxybenzaldehyde + NAD+ + H2O <=> 4-Hydroxybenzoate + NADH + H+ (R01293, EC 1.2.1.28). Catalysed by benzaldehyde dehydrogenase (NAD): K4G22_02755.
* 4-Hydroxybenzoate <=> 3,4-Dihydroxybenzoate. 4-Hydroxybenzoate + Oxygen + NADPH + H+ <=> 3,4-Dihydroxybenzoate + NADP+ + H2O (R01298, EC 1.14.13.2). Catalysed by p-hydroxybenzoate 3-monooxygenase: K4G22_14050, K4G22_30170.
* 2-Polyprenyl-6-methoxy-1,4-benzoquinone <=> 2-Polyprenyl-3-methyl-6-methoxy-1,4-benzoquinone. 2-Polyprenyl-6-methoxy-1,4-benzoquinone + S-Adenosyl-L-methionine <=> 2-Polyprenyl-3-methyl-6-methoxy-1,4-benzoquinone + S-Adenosyl-L-homocysteine (R08774). Catalysed by demethylmenaquinone methyltransferase / 2-methoxy-6-polyprenyl-1,4-benzoquinol methylase: K4G22_11650.
* Links Ubiquinol and Ubiquinone. 2 Ubiquinol + Oxygen + 4 H+ <=> 2 Ubiquinone + 2 H2O + 4 H+ (R11325, EC 7.1.1.7). Catalysed by cytochrome bd ubiquinol oxidase subunit I: K4G22_14485; cytochrome bd ubiquinol oxidase subunit II: cydB (K4G22_14490).
* L-Homocysteine <=> L-Methionine. S-Methyl-L-methionine + L-Homocysteine <=> 2 L-Methionine (R11063, EC 2.1.1.10). Catalysed by homocysteine S-methyltransferase: mmuM (K4G22_24900).
* meso-2,6-Diaminoheptanedioate <=> UDP-N-acetylmuramoyl-L-alanyl-gamma-D-glutamyl-meso-2,6-diaminopimelate. ATP + UDP-N-acetylmuramoyl-L-alanyl-D-glutamate + meso-2,6-Diaminoheptanedioate <=> ADP + Orthophosphate + UDP-N-acetylmuramoyl-L-alanyl-gamma-D-glutamyl-meso-2,6-diaminopimelate (R02788, EC 6.3.2.13). Catalysed by UDP-N-acetylmuramoyl-L-alanyl-D-glutamate--2,6-diaminopimelate ligase: K4G22_05215.
* UDP-N-acetylmuramoyl-L-alanyl-gamma-D-glutamyl-meso-2,6-diaminopimelate <=> UDP-N-acetylmuramoyl-L-alanyl-D-glutamyl-6-carboxy-L-lysyl-D-alanyl-D-alanine. ATP + UDP-N-acetylmuramoyl-L-alanyl-gamma-D-glutamyl-meso-2,6-diaminopimelate + D-Alanyl-D-alanine <=> ADP + Orthophosphate + UDP-N-acetylmuramoyl-L-alanyl-D-glutamyl-6-carboxy-L-lysyl-D-alanyl-D-alanine (R04617, EC 6.3.2.10). Catalysed by UDP-N-acetylmuramoyl-tripeptide--D-alanyl-D-alanine ligase: K4G22_05210, murF (K4G22_20690), K4G22_20705.
* UDP-N-acetylmuramoyl-L-alanyl-D-glutamyl-6-carboxy-L-lysyl-D-alanyl-D-alanine <=> Undecaprenyl-diphospho-N-acetylmuramoyl-L-alanyl-D-glutamyl-meso-2,6-diaminopimeloyl-D-alanyl-D-alanine. UDP-N-acetylmuramoyl-L-alanyl-D-glutamyl-6-carboxy-L-lysyl-D-alanyl-D-alanine + di-trans,poly-cis-Undecaprenyl phosphate <=> UMP + Undecaprenyl-diphospho-N-acetylmuramoyl-L-alanyl-D-glutamyl-meso-2,6-diaminopimeloyl-D-alanyl-D-alanine (R05630, EC 2.7.8.13). Catalysed by phospho-N-acetylmuramoyl-pentapeptide-transferase: mraY (K4G22_05205).
* Undecaprenyl-diphospho-N-acetylmuramoyl-L-alanyl-D-glutamyl-meso-2,6-diaminopimeloyl-D-alanyl-D-alanine <=> Undecaprenyl-diphospho-N-acetylmuramoyl-(N-acetylglucosamine)-L-alanyl-D-glutamyl-meso-2,6-diaminopimeloyl-D-alanyl-D-alanine. Undecaprenyl-diphospho-N-acetylmuramoyl-L-alanyl-D-glutamyl-meso-2,6-diaminopimeloyl-D-alanyl-D-alanine + UDP-N-acetyl-alpha-D-glucosamine <=> Undecaprenyl-diphospho-N-acetylmuramoyl-(N-acetylglucosamine)-L-alanyl-D-glutamyl-meso-2,6-diaminopimeloyl-D-alanyl-D-alanine + UDP (R05032, EC 2.4.1.227). Catalysed by UDP-N-acetylglucosamine--N-acetylmuramyl-(pentapeptide) pyrophosphoryl-undecaprenol N-acetylglucosamine transferase: murG (K4G22_05190).
* Sucrose <=> D-Glucose + D-Fructose. Sucrose + H2O <=> D-Fructose + D-Glucose (R00801, EC 3.2.1.20, 3.2.1.26). Catalysed by alpha-glucosidase: K4G22_03615, K4G22_05795, K4G22_24690; beta-fructofuranosidase: K4G22_06445.
* UDP-glucose <=> alpha,alpha'-Trehalose 6-phosphate. UDP-glucose + alpha-D-Glucose 6-phosphate <=> UDP + alpha,alpha'-Trehalose 6-phosphate (R02737, EC 2.4.1.15). Catalysed by trehalose 6-phosphate synthase: K4G22_17040.
* alpha,alpha'-Trehalose 6-phosphate <=> alpha,alpha-Trehalose. alpha,alpha'-Trehalose 6-phosphate + H2O <=> alpha,alpha-Trehalose + Orthophosphate (R02778, EC 3.1.3.12). Catalysed by trehalose 6-phosphate phosphatase: otsB (K4G22_17035).
* Cellulose <=> Cellobiose. Cellulose + H2O <=> Cellulose + Cellobiose (R02886, EC 3.2.1.91). Catalysed by cellulose 1,4-beta-cellobiosidase: K4G22_20015, K4G22_31350.
* Cellobiose <=> D-Glucose. Cellobiose + H2O <=> 2 D-Glucose (R00306, EC 3.2.1.21). Catalysed by beta-glucosidase: K4G22_08015, K4G22_24190, K4G22_29100; beta-glucosidase: K4G22_18240, K4G22_19980, K4G22_28725, K4G22_28950.
* Cellulose <=> Cellodextrin. Cellulose + H2O <=> Cellulose + Cellodextrin (R11307, EC 3.2.1.4). Catalysed by endoglucanase: K4G22_03125, K4G22_07015, K4G22_10405, K4G22_11715, K4G22_23645, K4G22_29380, K4G22_31170.
* Cellodextrin <=> Cellobiose. Cellodextrin + (n-2) H2O <=> (n-2) D-Glucose + Cellobiose (R02887, EC 3.2.1.21). Catalysed by beta-glucosidase: K4G22_08015, K4G22_24190, K4G22_29100; beta-glucosidase: K4G22_18240, K4G22_19980, K4G22_28725, K4G22_28950.
* Cellodextrin <=> Cellobiose (R11308, EC 3.2.1.4, 3.2.1.91). Catalysed by endoglucanase: K4G22_03125, K4G22_07015, K4G22_10405, K4G22_11715, K4G22_23645, K4G22_29380, K4G22_31170; cellulose 1,4-beta-cellobiosidase: K4G22_20015, K4G22_31350.
* beta-D-Glucoside <=> D-Glucose. beta-D-Glucoside + H2O <=> D-Glucose + ROH (R03527, EC 3.2.1.21). Catalysed by beta-glucosidase: K4G22_08015, K4G22_24190, K4G22_29100; beta-glucosidase: K4G22_18240, K4G22_19980, K4G22_28725, K4G22_28950.
* D-Glucuronolactone <=> D-Glucarate. D-Glucuronolactone + NAD+ + 2 H2O <=> D-Glucarate + NADH + H+ (R02957, EC 1.2.1.3). Catalysed by aldehyde dehydrogenase (NAD+): K4G22_09990.
* D-Glucarate <=> 5-Dehydro-4-deoxy-D-glucarate. D-Glucarate <=> 5-Dehydro-4-deoxy-D-glucarate + H2O (R02752, EC 4.2.1.40). Catalysed by glucarate dehydratase: K4G22_17460, K4G22_26605.
* 5-Dehydro-4-deoxy-D-glucarate <=> 2,5-Dioxopentanoate. 5-Dehydro-4-deoxy-D-glucarate <=> 2,5-Dioxopentanoate + H2O + CO2 (R02279, EC 4.2.1.41). Catalysed by 5-dehydro-4-deoxyglucarate dehydratase: K4G22_04305, K4G22_22495.
* D-Glucarate <=> 2-Dehydro-3-deoxy-D-glucarate. D-Glucarate <=> 2-Dehydro-3-deoxy-D-glucarate + H2O (R08056, EC 4.2.1.40). Catalysed by glucarate dehydratase: K4G22_17460, K4G22_26605.
* L-Xylulose <=> L-Xylulose 1-phosphate. ATP + L-Xylulose <=> ADP + L-Xylulose 1-phosphate (R01902, EC 2.7.1.5). Catalysed by rhamnulokinase: K4G22_31285.
* L-Xylulose 1-phosphate <=> Glycolaldehyde. L-Xylulose 1-phosphate <=> Glycerone phosphate + Glycolaldehyde (R01785, EC 4.1.2.19). Catalysed by rhamnulose-1-phosphate aldolase: rhaD (K4G22_23120).
* O-Succinyl-L-homoserine <=> 2-Oxobutanoate. O-Succinyl-L-homoserine + H2O <=> 2-Oxobutanoate + Succinate + Ammonia (R00999, EC 2.5.1.48). Catalysed by cystathionine gamma-synthase: K4G22_09660.
* O-Succinyl-L-homoserine <=> L-Homocysteine. O-Succinyl-L-homoserine + Hydrogen sulfide <=> L-Homocysteine + Succinate (R01288, EC 2.5.1.48). Catalysed by cystathionine gamma-synthase: K4G22_09660.
* Indole-3-acetaldehyde <=> Indole-3-acetate. Indole-3-acetaldehyde + NAD+ + H2O <=> Indole-3-acetate + NADH + H+ (R02678, EC 1.2.1.3). Catalysed by aldehyde dehydrogenase (NAD+): K4G22_09990.
* (Indol-3-yl)acetamide <=> Indole-3-acetate. (Indol-3-yl)acetamide + H2O <=> Indole-3-acetate + Ammonia (R03096, EC 3.5.1.4). Catalysed by amidase: K4G22_05955.
* 3-Indoleacetonitrile <=> Indole-3-acetate. 3-Indoleacetonitrile + 2 H2O <=> Indole-3-acetate + Ammonia (R03093, EC 3.5.5.1). Catalysed by nitrilase: K4G22_10035.
* L-Formylkynurenine <=> Formylanthranilate. L-Formylkynurenine + H2O <=> Formylanthranilate + L-Alanine (R03936, EC 3.7.1.3). Catalysed by kynureninase: kynU.
* Anthranilate <=> L-Kynurenine. L-Kynurenine + H2O <=> Anthranilate + L-Alanine (R00987, EC 3.7.1.3). Catalysed by kynureninase: kynU.
* Anthranilate <=> 3-Hydroxyanthranilate. Anthranilate + FADH2 + Oxygen <=> 3-Hydroxyanthranilate + FAD + H2O (R09517, EC 1.14.14.8). Catalysed by anthranilate 3-monooxygenase (FAD) / 4-hydroxyphenylacetate 3-monooxygenase: K4G22_02725.
* 3-Hydroxyanthranilate <=> Cinnavalininate. 2 3-Hydroxyanthranilate + 4 Oxygen <=> Cinnavalininate + 2 Superoxide + 2 Hydrogen peroxide + 2 H+ (R02670, EC 1.11.1.21, 1.11.1.6). Catalysed by catalase: K4G22_08700, K4G22_26250; catalase-peroxidase: katG.
* Nicotinate D-ribonucleotide <=> Nicotinate. Nicotinate D-ribonucleotide + Diphosphate + ADP + Orthophosphate <=> Nicotinate + 5-Phospho-alpha-D-ribose 1-diphosphate + ATP + H2O + H+ (R01724, EC 6.3.4.21). Catalysed by nicotinate phosphoribosyltransferase: K4G22_19310.
* Nicotinate <=> Nicotinamide. Nicotinamide + H2O <=> Nicotinate + Ammonia (R01268, EC 3.5.1.19). Catalysed by nicotinamidase/pyrazinamidase: K4G22_19305.
* Nicotinate D-ribonucleotide <=> Deamino-NAD+. Deamino-NAD+ + H2O <=> AMP + Nicotinate D-ribonucleotide (R03004, EC 3.6.1.22). Catalysed by NAD+ diphosphatase: nudC (K4G22_08900).
* Nicotinate D-ribonucleotide <=> Nicotinate D-ribonucleoside. Nicotinate D-ribonucleotide + H2O <=> Nicotinate D-ribonucleoside + Orthophosphate (R03346, EC 3.1.3.5). Catalysed by 5'-nucleotidase: K4G22_11865; 5'-nucleotidase: K4G22_19380.
* Nicotinate D-ribonucleoside <=> Nicotinate. Nicotinate D-ribonucleoside + Orthophosphate <=> Nicotinate + alpha-D-Ribose 1-phosphate + H+ (R02295, EC 2.4.2.1). Catalysed by purine-nucleoside phosphorylase: K4G22_09940.
* NAD+ <=> NADP+. ATP + NAD+ <=> ADP + NADP+ (R00104, EC 2.7.1.23). Catalysed by NAD+ kinase: K4G22_03860.
* dGDP <=> dGTP. dGTP + Pyruvate <=> dGDP + Phosphoenolpyruvate (R01858, EC 2.7.1.40). Catalysed by pyruvate kinase: pyk.
* dGDP <=> dGMP. ATP + dGMP <=> ADP + dGDP (R02090, EC 2.7.4.8). Catalysed by guanylate kinase: gmk.
* dCDP <=> dCMP. ATP + dCMP <=> ADP + dCDP (R01665, EC 2.7.4.25). Catalysed by CMP/dCMP kinase: cmk.
* Links Enzyme N6-(lipoyl)lysine + 4-Methyl-2-oxopentanoate and [Dihydrolipoyllysine-residue (2-methylpropanoyl)transferase] S-(3-methylbutanoyl)dihydrolipoyllysine. 4-Methyl-2-oxopentanoate + Enzyme N6-(lipoyl)lysine <=> [Dihydrolipoyllysine-residue (2-methylpropanoyl)transferase] S-(3-methylbutanoyl)dihydrolipoyllysine + CO2 (R01702, EC 1.2.4.4). Catalysed by 2-oxoisovalerate dehydrogenase E1 component subunit alpha: pdhA; 2-oxoisovalerate dehydrogenase E1 component subunit beta: K4G22_15460, K4G22_30740, K4G22_31420.
* 1,4-beta-D-Mannan <=> D-Mannose. 1,4-beta-D-Mannan + (n-1) H2O <=> n D-Mannose (R01332, EC 3.2.1.78). Catalysed by mannan endo-1,4-beta-mannosidase: K4G22_06360, K4G22_08110, K4G22_17685.
* L-Alanine <=> Pyruvate. L-Alanine + NAD+ + H2O <=> Pyruvate + Ammonia + NADH + H+ (R00396, EC 1.4.1.1). Catalysed by alanine dehydrogenase: ald (K4G22_03815).
* L-Alanine <=> D-Alanine (R00401, EC 5.1.1.1). Catalysed by alanine racemase: alr (K4G22_10595).
* Formate <=> CO2. Formate + NAD+ <=> H+ + CO2 + NADH (R00519, EC 1.17.1.9). Catalysed by formate dehydrogenase major subunit: K4G22_19700; formate dehydrogenase iron-sulfur subunit: K4G22_19705.
* L-Citrulline <=> L-Arginine. L-Arginine + H2O <=> L-Citrulline + Ammonia (R00552, EC 3.5.3.6). Catalysed by arginine deiminase: K4G22_24925.
* N(omega)-Hydroxyarginine <=> Nitric oxide. 2 N(omega)-Hydroxyarginine + Reduced flavodoxin + 2 Oxygen <=> 2 L-Citrulline + 2 Nitric oxide + Oxidized flavodoxin + 2 H2O (R11713, EC 1.14.14.47). Catalysed by nitric-oxide synthase, bacterial: K4G22_15950.
* 4-Guanidinobutanamide <=> 4-Guanidinobutanoate. 4-Guanidinobutanamide + H2O <=> 4-Guanidinobutanoate + Ammonia (R03180, EC 3.5.1.4). Catalysed by amidase: K4G22_05955.
* L-Arginine <=> D-Arginine (R00567, EC 5.1.1.10). Catalysed by amino-acid racemase: K4G22_16310.
* D-Arginine <=> 5-Guanidino-2-oxopentanoate. D-Arginine + H2O + Oxygen <=> 5-Guanidino-2-oxopentanoate + Ammonia + Hydrogen peroxide (R02923, EC 1.4.3.3). Catalysed by D-amino-acid oxidase: K4G22_02385.
* L-Arginine <=> N(omega)-Hydroxyarginine. 2 L-Arginine + 2 Reduced flavodoxin + 2 Oxygen <=> 2 N(omega)-Hydroxyarginine + 2 Oxidized flavodoxin + 2 H2O (R11712, EC 1.14.14.47). Catalysed by nitric-oxide synthase, bacterial: K4G22_15950.
* L-Citrulline <=> L-Arginine. 2 L-Arginine + 3 Reduced flavodoxin + 4 Oxygen <=> 2 L-Citrulline + 2 Nitric oxide + 3 Oxidized flavodoxin + 4 H2O (R11711, EC 1.14.14.47). Catalysed by nitric-oxide synthase, bacterial: K4G22_15950.
* Indole <=> L-Tryptophan. L-Serine + Indole <=> L-Tryptophan + H2O (R00674, EC 4.2.1.20). Catalysed by tryptophan synthase alpha chain: trpA; tryptophan synthase beta chain: trpB.
* Pyridoxal phosphate <=> Pyridoxamine phosphate. Pyridoxamine phosphate + H2O + Oxygen <=> Pyridoxal phosphate + Ammonia + Hydrogen peroxide (R00277, EC 1.4.3.5). Catalysed by pyridoxamine 5'-phosphate oxidase: K4G22_12075, pdxH.
* D-Gluconic acid <=> D-Glucono-1,5-lactone. D-Glucono-1,5-lactone + H2O <=> D-Gluconic acid (R01519, EC 3.1.1.17). Catalysed by gluconolactonase: K4G22_16275.
* D-Gluconic acid <=> 6-Phospho-D-gluconate. ATP + D-Gluconic acid <=> ADP + 6-Phospho-D-gluconate (R01737, EC 2.7.1.12). Catalysed by gluconokinase: K4G22_28690.
* Thymine <=> Thymidine. Thymidine + Orthophosphate <=> Thymine + 2-Deoxy-D-ribose 1-phosphate (R01570, EC 2.4.2.4). Catalysed by thymidine phosphorylase: K4G22_10100.
* Thymidine <=> dTMP. ATP + Thymidine <=> ADP + dTMP (R01567, EC 2.7.1.21). Catalysed by thymidine kinase: K4G22_24745.
* dTTP <=> dTMP. dTTP + H2O <=> dTMP + Diphosphate (R11323, EC 3.6.1.-). Catalysed by nucleoside triphosphate pyrophosphatase: K4G22_09910.
* Thymidine <=> dTMP. dTMP + H2O <=> Thymidine + Orthophosphate (R01569, EC 3.1.3.5). Catalysed by 5'-nucleotidase: K4G22_11865; 5'-nucleotidase: K4G22_19380.
* 7,8-Diaminononanoate <=> 8-Amino-7-(carboxyamino)nonanoate. 7,8-Diaminononanoate + CO2 <=> 8-Amino-7-(carboxyamino)nonanoate (R12933, EC 6.3.3.3). Catalysed by dethiobiotin synthetase: bioD.
* 3-Hydroxypimeloyl-CoA <=> 3-Oxopimeloyl-CoA. 3-Hydroxypimeloyl-CoA + NAD+ <=> 3-Oxopimeloyl-CoA + NADH + H+ (R05305, EC 1.1.1.35). Catalysed by 3-hydroxyacyl-CoA dehydrogenase / enoyl-CoA hydratase / 3-hydroxybutyryl-CoA epimerase: K4G22_06840.
* 3-Oxopimeloyl-CoA <=> Glutaryl-CoA. 3-Oxopimeloyl-CoA + CoA <=> Glutaryl-CoA + Acetyl-CoA (R05586, EC 2.3.1.16). Catalysed by acetyl-CoA acyltransferase: K4G22_25055.
* Biotin <=> Biotinyl-5'-AMP. ATP + Biotin <=> Diphosphate + Biotinyl-5'-AMP (R01074, EC 6.3.4.15). Catalysed by BirA family transcriptional regulator, biotin operon repressor / biotin---[acetyl-CoA-carboxylase] ligase: K4G22_09815.
* Biotinyl-5'-AMP <=> Holo-[carboxylase]. Biotinyl-5'-AMP + Apo-[carboxylase] <=> AMP + Holo-[carboxylase] (R05145, EC 6.3.4.15). Catalysed by BirA family transcriptional regulator, biotin operon repressor / biotin---[acetyl-CoA-carboxylase] ligase: K4G22_09815.
* Urea <=> Urea-1-carboxylate. ATP + Urea + HCO3- <=> ADP + Orthophosphate + Urea-1-carboxylate (R00774, EC 6.3.4.6). Catalysed by urea/guanidine carboxylase: uca (K4G22_26205).
* Urea-1-carboxylate <=> CO2. Urea-1-carboxylate + H2O <=> 2 CO2 + 2 Ammonia (R00005, EC 3.5.1.54). Catalysed by allophanate hydrolase: atzF (K4G22_26015).
* Urea <=> HCO3-. Urea + 2 H2O <=> HCO3- + 2 Ammonia (R13420, EC 3.5.1.5). Catalysed by urease subunit alpha: K4G22_03695; urease subunit beta: K4G22_03700; urease subunit gamma: K4G22_03705.
* HCO3- <=> CO2. HCO3- + H+ <=> CO2 + H2O (R10092, EC 4.2.1.1). Catalysed by carbonic anhydrase: K4G22_05235, K4G22_16030.
* alpha-Maltose 1-phosphate <=> Amylose. alpha-Maltose 1-phosphate + Amylose(n) <=> Orthophosphate + Amylose(n+2) (R09994, EC 2.4.99.16). Catalysed by starch synthase (maltosyl-transferring): K4G22_06915.
* Starch <=> Dextrin. Starch <=> Dextrin + Maltose (R02112, EC 3.2.1.1). Catalysed by alpha-amylase: K4G22_02710, K4G22_18065; maltose alpha-D-glucosyltransferase / alpha-amylase: treS (K4G22_06920).
* Maltodextrin <=> Maltose. Maltodextrin + H2O <=> Maltose (R11262, EC 3.2.1.1). Catalysed by alpha-amylase: K4G22_02710, K4G22_18065; maltose alpha-D-glucosyltransferase / alpha-amylase: treS.
* Maltose <=> D-Glucose. Maltose + H2O <=> 2 D-Glucose (R00028, EC 3.2.1.20). Catalysed by alpha-glucosidase: K4G22_03615, K4G22_05795, K4G22_24690.
* Maltose <=> alpha,alpha-Trehalose (R01557, EC 5.4.99.16). Catalysed by maltose alpha-D-glucosyltransferase / alpha-amylase: treS.
* Maltose <=> D-Glucose. Amylose + n D-Glucose <=> n Maltose (R05196, EC 2.4.1.25). Catalysed by 4-alpha-glucanotransferase: malQ.
* Maltose <=> alpha-Maltose 1-phosphate. ATP + Maltose <=> ADP + alpha-Maltose 1-phosphate (R09945, EC 2.7.1.175). Catalysed by maltokinase: K4G22_06925.
* 4a-Hydroxytetrahydrobiopterin <=> Dihydrobiopterin. 4a-Hydroxytetrahydrobiopterin <=> Dihydrobiopterin + H2O (R04734, EC 4.2.1.96). Catalysed by 4a-hydroxytetrahydrobiopterin dehydratase: K4G22_21370, K4G22_25970.
* Naringenin 7-O-beta-D-glucoside <=> Naringin. Naringin + H2O <=> Naringenin 7-O-beta-D-glucoside + beta-L-Rhamnose (R13064, EC 3.2.1.40). Catalysed by alpha-L-rhamnosidase: K4G22_02575.
* Naringenin <=> Naringenin 7-O-beta-D-glucoside. Naringenin 7-O-beta-D-glucoside + H2O <=> Naringenin + beta-D-Glucose (R13081, EC 3.2.1.21). Catalysed by beta-glucosidase: K4G22_08015, K4G22_24190, K4G22_29100; beta-glucosidase: K4G22_18240, K4G22_19980, K4G22_28725, K4G22_28950.
* L-2,4-Diaminobutanoate <=> 1,3-Diaminopropane. L-2,4-Diaminobutanoate <=> 1,3-Diaminopropane + CO2 (R07650, EC 4.1.1.86). Catalysed by L-2,4-diaminobutyrate decarboxylase: K4G22_03630, K4G22_04765.
* Ectoine <=> 5-Hydroxyectoine. Ectoine + 2-Oxoglutarate + Oxygen <=> 5-Hydroxyectoine + Succinate + CO2 (R08050, EC 1.14.11.55). Catalysed by ectoine hydroxylase: thpD (K4G22_04160).
* (S)-4-Hydroxymandelonitrile <=> Dhurrin. Dhurrin + H2O <=> (S)-4-Hydroxymandelonitrile + beta-D-Glucose (R10035, EC 3.2.1.21). Catalysed by beta-glucosidase: K4G22_08015, K4G22_24190, K4G22_29100; beta-glucosidase: K4G22_18240, K4G22_19980, K4G22_28725, K4G22_28950.
* N-Acylsphingosine <=> Glucosylceramide. Glucosylceramide + H2O <=> D-Glucose + N-Acylsphingosine (R01498, EC 3.2.1.45). Catalysed by glucosylceramidase: K4G22_08020.
* Galactosylceramide <=> GM4. Galactosylceramide + N-Acetylneuraminate <=> GM4 + H2O (R04018, EC 3.2.1.18). Catalysed by sialidase-1: K4G22_10980, K4G22_30355.
* Reduced FMN <=> FMN. Reduced FMN + NADP+ <=> FMN + NADPH + H+ (R05706, EC 1.5.1.38). Catalysed by FMN reductase: K4G22_00415, K4G22_13410, ssuE.
* Reduced FMN <=> Prenylated FMNH2. Dimethylallyl phosphate + Reduced FMN <=> Prenylated FMNH2 + Orthophosphate (R11225, EC 2.5.1.129). Catalysed by flavin prenyltransferase: K4G22_16915, K4G22_20410.
* Formaldehyde <=> Formate. Formaldehyde + NAD+ + H2O <=> Formate + NADH + H+ (R00604, EC 1.2.1.46). Catalysed by glutathione-independent formaldehyde dehydrogenase: K4G22_25630.
* D-Galacturonate <=> D-Galactaro-1,5-lactone. D-Galacturonate + NAD+ <=> D-Galactaro-1,5-lactone + NADH + H+ (R10841, EC 1.1.1.203). Catalysed by uronate dehydrogenase: K4G22_04310.
* dTDP-3-amino-2,3,6-trideoxy-C-methyl-D-erythro-hexopyranos-4-ulose <=> dTDP-L-4-oxovancosamine (R06628, EC 5.1.3.-). Catalysed by 5-epimerase: K4G22_02660, K4G22_25840.
* Ureidoacrylate <=> Aminoacrylate. Ureidoacrylate + H2O <=> Aminoacrylate + Carbamate (R09980, EC 3.5.1.110). Catalysed by ureidoacrylate peracid hydrolase: K4G22_03235, K4G22_29895, K4G22_30015.
* 5-Oxoproline <=> L-Glutamate. ATP + 5-Oxoproline + 2 H2O <=> ADP + Orthophosphate + L-Glutamate (R00251, EC 3.5.2.9). Catalysed by 5-oxoprolinase (ATP-hydrolysing): K4G22_00735.
* Propanoate <=> Propanoyl-CoA. ATP + Propanoate + CoA <=> AMP + Diphosphate + Propanoyl-CoA (R00925, EC 6.2.1.1). Catalysed by acetyl-CoA synthetase: acs, K4G22_27350.
* Propanoate <=> Propanoyl phosphate. ATP + Propanoate <=> ADP + Propanoyl phosphate (R01353, EC 2.7.2.1). Catalysed by acetate kinase: K4G22_06970.
* D-Tagatose 6-phosphate <=> D-Tagatose 1,6-bisphosphate. D-Tagatose 6-phosphate + ATP <=> D-Tagatose 1,6-bisphosphate + ADP (R03236, EC 2.7.1.11). Catalysed by ATP-dependent phosphofructokinase / diphosphate-dependent phosphofructokinase: K4G22_06960.
* myo-Inositol 4-phosphate <=> myo-Inositol. myo-Inositol 4-phosphate + H2O <=> myo-Inositol + Orthophosphate (R01186, EC 3.1.3.25). Catalysed by myo-inositol-1(or 4)-monophosphatase: K4G22_24775.
* Glycerone <=> Glycerone phosphate. Phosphoenolpyruvate + Glycerone <=> Pyruvate + Glycerone phosphate (R01012, EC 2.7.1.121). Catalysed by phosphoenolpyruvate---glycerone phosphotransferase subunit DhaK: dhaK (K4G22_00790); phosphoenolpyruvate---glycerone phosphotransferase subunit DhaL: dhaL (K4G22_00795).
* 4-Aminobutyraldehyde <=> 4-Aminobutanoate. 4-Aminobutyraldehyde + NADP+ + H2O <=> 4-Aminobutanoate + NADPH + H+ (R01986, EC 1.2.1.3). Catalysed by aldehyde dehydrogenase (NAD+): K4G22_09990.
* 4-Aminobutyraldehyde <=> 4-Aminobutanoate. 4-Aminobutyraldehyde + NAD+ + H2O <=> 4-Aminobutanoate + NADH + H+ (R02549, EC 1.2.1.3). Catalysed by aldehyde dehydrogenase (NAD+): K4G22_09990.
* Putrescine <=> N-Acetylputrescine. Acetyl-CoA + Putrescine <=> CoA + N-Acetylputrescine (R01154, EC 2.3.1.57). Catalysed by diamine N-acetyltransferase: K4G22_06250.
* 3,4-Dihydroxymandelaldehyde <=> 3,4-Dihydroxyphenylethyleneglycol. 3,4-Dihydroxyphenylethyleneglycol + NAD+ <=> 3,4-Dihydroxymandelaldehyde + NADH + H+ (R04880, EC 1.1.1.1). Catalysed by alcohol dehydrogenase, propanol-preferring: K4G22_00075, K4G22_23635.
* Creatinine <=> Creatine. Creatinine + H2O <=> Creatine (R01884, EC 3.5.2.10). Catalysed by creatinine amidohydrolase: K4G22_29920.
* Creatinine <=> N-Methylhydantoin. Creatinine + H2O <=> N-Methylhydantoin + Ammonia (R02922, EC 3.5.4.21). Catalysed by cytosine/creatinine deaminase: K4G22_10970.
* L-Glutamate 5-semialdehyde <=> L-Glutamate. L-Glutamate 5-semialdehyde + NAD+ + H2O <=> L-Glutamate + NADH + H+ (R00245, EC 1.2.1.88). Catalysed by 1-pyrroline-5-carboxylate dehydrogenase: pruA.
* Parapyruvate <=> Pyruvate. Parapyruvate <=> 2 Pyruvate (R00008, EC 4.1.3.17). Catalysed by 4-hydroxy-4-methyl-2-oxoglutarate aldolase: K4G22_02750.
* Galactitol <=> Galactitol 1-phosphate. Galactitol + Protein N(pi)-phospho-L-histidine <=> Galactitol 1-phosphate + Protein histidine (R05570, EC 2.7.1.200). Catalysed by galactitol PTS system EIIA component: K4G22_23100; galactitol PTS system EIIB component: K4G22_23105; galactitol PTS system EIIC component: K4G22_23110.
* Arabinan <=> L-Arabinose. Arabinan + H2O <=> Arabinan + L-Arabinose (R01762, EC 3.2.1.55). Catalysed by alpha-L-arabinofuranosidase: K4G22_02790, K4G22_22635.
* Lactose <=> alpha-D-Glucose + D-Galactose. Lactose + H2O <=> alpha-D-Glucose + D-Galactose (R01678, EC 3.2.1.23). Catalysed by beta-galactosidase: K4G22_29880, K4G22_31100.
* Raffinose <=> Sucrose. Raffinose + H2O <=> D-Galactose + Sucrose (R01103, EC 3.2.1.22). Catalysed by alpha-galactosidase: K4G22_07490, K4G22_11680, K4G22_21480.
* Raffinose <=> Melibiose. Raffinose + H2O <=> Melibiose + D-Fructose (R02410, EC 3.2.1.26). Catalysed by beta-fructofuranosidase: K4G22_06445.
* Melibiose <=> D-Glucose. Melibiose + H2O <=> D-Galactose + D-Glucose (R01101, EC 3.2.1.22). Catalysed by alpha-galactosidase: K4G22_07490, K4G22_11680, K4G22_21480.
* Stachyose <=> D-Gal alpha 1->6D-Gal alpha 1->6D-Glucose. Stachyose + H2O <=> D-Gal alpha 1->6D-Gal alpha 1->6D-Glucose + D-Fructose (R03635, EC 3.2.1.26). Catalysed by beta-fructofuranosidase: K4G22_06445.
* D-Gal alpha 1->6D-Gal alpha 1->6D-Glucose <=> D-Galactose. D-Gal alpha 1->6D-Gal alpha 1->6D-Glucose + H2O <=> D-Galactose + Melibiose (R05549, EC 3.2.1.22). Catalysed by alpha-galactosidase: K4G22_07490, K4G22_11680, K4G22_21480.
* Raffinose <=> Stachyose. Stachyose + H2O <=> Raffinose + D-Galactose (R03634, EC 3.2.1.22). Catalysed by alpha-galactosidase: K4G22_07490, K4G22_11680, K4G22_21480.
* sn-Glycerol 3-phosphate <=> Glycerol. sn-Glycerol 3-phosphate + H2O <=> Glycerol + Orthophosphate (R00841, EC 3.1.3.21). Catalysed by glycerol-1-phosphatase: K4G22_03875.
* sn-Glycerol 3-phosphate <=> Glycerone phosphate. sn-Glycerol 3-phosphate + NAD+ <=> Glycerone phosphate + NADH + H+ (R00842, EC 1.1.1.94). Catalysed by glycerol-3-phosphate dehydrogenase (NAD(P)+): K4G22_23815.
* sn-Glycerol 3-phosphate <=> Glycerone phosphate. sn-Glycerol 3-phosphate + NADP+ <=> Glycerone phosphate + NADPH + H+ (R00844, EC 1.1.1.94). Catalysed by glycerol-3-phosphate dehydrogenase (NAD(P)+): K4G22_23815.
* sn-Glycerol 3-phosphate <=> Glycerol. ATP + Glycerol <=> ADP + sn-Glycerol 3-phosphate (R00847, EC 2.7.1.30). Catalysed by glycerol kinase: glpK (K4G22_02185).
* sn-Glycerol 3-phosphate <=> Glycerone phosphate. sn-Glycerol 3-phosphate + FAD <=> Glycerone phosphate + FADH2 (R00848, EC 1.1.5.3). Catalysed by glycerol-3-phosphate dehydrogenase: K4G22_02190, K4G22_10495.
* 1,2-Diacyl-sn-glycerol <=> Phosphatidate. ATP + 1,2-Diacyl-sn-glycerol <=> ADP + Phosphatidate (R02240, EC 2.7.1.107). Catalysed by diacylglycerol kinase (ATP): K4G22_02050.
* N-Acetyl-D-glucosamine 6-phosphate <=> D-Glucosamine 6-phosphate. N-Acetyl-D-glucosamine 6-phosphate + H2O <=> D-Glucosamine 6-phosphate + Acetate (R02059, EC 3.5.1.25). Catalysed by N-acetylglucosamine-6-phosphate deacetylase: nagA (K4G22_17015).
* N-Acetyl-D-glucosamine 6-phosphate <=> N-Acetylmuramic acid 6-phosphate. (R)-Lactate + N-Acetyl-D-glucosamine 6-phosphate <=> N-Acetylmuramic acid 6-phosphate + H2O (R08555, EC 4.2.1.126). Catalysed by N-acetylmuramic acid 6-phosphate etherase: murQ (K4G22_17125).
* cis-4-Hydroxy-D-proline <=> 1-Pyrroline-4-hydroxy-2-carboxylate. cis-4-Hydroxy-D-proline + Oxygen <=> 1-Pyrroline-4-hydroxy-2-carboxylate + Hydrogen peroxide (R04221, EC 1.4.3.3). Catalysed by D-amino-acid oxidase: K4G22_02385.
* Lactosylceramide <=> Globotriaosylceramide. H2O + Globotriaosylceramide <=> D-Galactose + Lactosylceramide (R05961, EC 3.2.1.22). Catalysed by alpha-galactosidase: K4G22_07490, K4G22_11680, K4G22_21480.
* Globotriaosylceramide <=> Globoside. H2O + Globoside <=> N-Acetyl-D-galactosamine + Globotriaosylceramide (R05963, EC 3.2.1.52). Catalysed by hexosaminidase: K4G22_06525, K4G22_10170, K4G22_26670.
* GM3 <=> GM2. GM2 + H2O <=> GM3 + N-Acetyl-D-galactosamine (R06004, EC 3.2.1.52). Catalysed by hexosaminidase: K4G22_06525, K4G22_10170, K4G22_26670.
* Pectate <=> 4-(4-Deoxy-alpha-D-gluc-4-enuronosyl)-D-galacturonate. Pectate <=> 4-(4-Deoxy-alpha-D-gluc-4-enuronosyl)-D-galacturonate + Pectate (R02361, EC 4.2.2.2). Catalysed by pectate lyase: K4G22_00410, K4G22_04330, K4G22_15250, K4G22_20135.
* CDP-diacylglycerol <=> Phosphatidylglycerophosphate. CDP-diacylglycerol + sn-Glycerol 3-phosphate <=> CMP + Phosphatidylglycerophosphate (R01801, EC 2.7.8.5). Catalysed by CDP-diacylglycerol---glycerol-3-phosphate 3-phosphatidyltransferase: pgsA (K4G22_24435).
* CDP-diacylglycerol + Phosphatidylglycerol <=> Cardiolipin. Phosphatidylglycerol + CDP-diacylglycerol <=> Cardiolipin + CMP (R02030, EC 2.7.8.41). Catalysed by cardiolipin synthase (CMP-forming): K4G22_00665.
* D-Glucose 6-phosphate <=> D-Glucose. ATP + D-Glucose <=> ADP + D-Glucose 6-phosphate (R00299, EC 2.7.1.2). Catalysed by glucokinase: K4G22_00180, K4G22_05405, K4G22_17020, K4G22_25445.
* D-Glucose 6-phosphate <=> D-Fructose 6-phosphate (R00771, EC 5.3.1.9). Catalysed by glucose-6-phosphate isomerase: pgi.

Name of this pathway: Metabolic pathways - Streptomyces profundus
KEGG pathway sprf01100
